One subsystem of BC04_20 (blhansen/GEM_method_review), a genome-scale metabolic model of an organism or community that the file does not name: 5 reactions and 8 genes.
The model file names no subsystems; reactions are grouped by the subsystem or pathway that their identifiers have in BiGG, VMH, KEGG or MetaCyc, so a group may be only a fragment of its pathway.

- 2-hydroxybutyric acid + NAD(1-) ⇌ 2-oxobutanoate + H+ + NADH(2-) in the cytoplasm. 2-Hydroxybutyrate:NAD+ oxidoreductase (EC 1.1.1.27), encoded by HGNC:21481 or HGNC:28335 or HGNC:30866 or (HGNC:6535 and HGNC:6541) or HGNC:6535 or HGNC:6541 or HGNC:6544.
- acetoacetate + ATP(4-) + coenzyme A(4-) → acetoacetyl-CoA(4-) + AMP(2-) + diphosphate(3-) in the cytoplasm. Acetoacetyl-CoA:acetate CoA-transferase (EC 6.2.1.16), encoded by HGNC:21298.
- acetoacetate + H+ → Acetone + CO2 in the mitochondrion. Acetoacetate decarboxylation (irreversible), mitochondrial (EC 4.1.1.4), no gene assigned.
- 3-hydroxypropionate + NAD(1-) → H+ + 3-oxopropanoate + NADH(2-) in the mitochondrion. 3-hydroxypropanoate:NAD+ oxidoreductase beta-Alanine metabolism / Propanoate metabolism EC:1.1.1.59, no gene assigned.
- coenzyme A(4-) + 3-oxopropanoate + NAD(1-) → acetyl-CoA(4-) + CO2 + NADH(2-) in the mitochondrion. methylmalonate-semialdehyde dehydrogenase (malonic semialdehyde), mitochondrial (EC 1.2.1, 1.2.1.18, 1.2.1.27), encoded by HGNC:7179.

Subsystem: Propanoate metabolism